Water-water cycle in an organism or community that the file does not name (part 2 of 16)
Subsystem of Model Exported from COBRA Toolbox (emilpaulitz/PCM), a genome-scale metabolic model of an organism or community that the file does not name. It holds 8 reactions and 68 genes.

(continued) (ATIshikawa_CG10200 and ATIshikawa_CG10250 and ATIshikawa_CG10440 and ATIshikawa_CG11170 and ATIshikawa_CG11180 and ATIshikawa_CG11470 and ATIshikawa_1G15610 and ATIshikawa_1G42930 and ATIshikawa_1G60460 and ATIshikawa_1G71010 and ATIshikawa_2G14360 and ATIshikawa_2G29790 and ATIshikawa_3G30240 and ATIshikawa_4G28850 and ATIshikawa_5G64990 and AtCg00070 and AtCg00080 and AtCg00220 and AtCg00300 and AtCg00550 and AtCg00560 and AtCg00570 and AtCg00690 and AtCg00700) or (ATIshikawa_CG10140 and ATIshikawa_CG10200 and ATIshikawa_CG10510 and ATIshikawa_CG11170 and ATIshikawa_CG11340 and ATIshikawa_CG11350 and ATIshikawa_1G15610 and ATIshikawa_1G42930 and ATIshikawa_1G60460 and ATIshikawa_1G71010 and ATIshikawa_2G14360 and ATIshikawa_2G29790 and ATIshikawa_3G30240 and ATIshikawa_4G28850 and ATIshikawa_5G64990 and AtCg00070 and AtCg00080 and AtCg00220 and AtCg00300 and AtCg00550 and AtCg00560 and AtCg00570 and AtCg00690 and AtCg00700) or (ATIshikawa_CG10010 and ATIshikawa_CG10200 and ATIshikawa_CG10640 and ATIshikawa_CG11170 and ATIshikawa_CG11340 and ATIshikawa_CG11350 and ATIshikawa_1G15610 and ATIshikawa_1G42930 and ATIshikawa_1G60460 and ATIshikawa_1G71010 and ATIshikawa_2G14360 and ATIshikawa_2G29790 and ATIshikawa_3G30240 and ATIshikawa_4G28850 and ATIshikawa_5G64990 and AtCg00070 and AtCg00080 and AtCg00220 and AtCg00300 and AtCg00550 and AtCg00560 and AtCg00570 and AtCg00690 and AtCg00700) or (ATIshikawa_CG10010 and ATIshikawa_CG10200 and ATIshikawa_CG10790 and ATIshikawa_CG11170 and ATIshikawa_CG11190 and ATIshikawa_CG11340 and ATIshikawa_1G15610 and ATIshikawa_1G42930 and ATIshikawa_1G60460 and ATIshikawa_1G71010 and ATIshikawa_2G14360 and ATIshikawa_2G29790 and ATIshikawa_3G30240 and ATIshikawa_4G28850 and ATIshikawa_5G64990 and AtCg00070 and AtCg00080 and AtCg00220 and AtCg00300 and AtCg00550 and AtCg00560 and AtCg00570 and AtCg00690 and AtCg00700) or (ATIshikawa_CG10010 and ATIshikawa_CG10200 and ATIshikawa_CG10790 and ATIshikawa_CG11170 and ATIshikawa_CG11180 and ATIshikawa_CG11350 and ATIshikawa_1G15610 and ATIshikawa_1G42930 and ATIshikawa_1G60460 and ATIshikawa_1G71010 and ATIshikawa_2G14360 and ATIshikawa_2G29790 and ATIshikawa_3G30240 and ATIshikawa_4G28850 and ATIshikawa_5G64990 and AtCg00070 and AtCg00080 and AtCg00220 and AtCg00300 and AtCg00550 and AtCg00560 and AtCg00570 and AtCg00690 and AtCg00700) or (ATIshikawa_CG10010 and ATIshikawa_CG10200 and ATIshikawa_CG10510 and ATIshikawa_CG11170 and ATIshikawa_CG11350 and ATIshikawa_CG11460 and ATIshikawa_1G15610 and ATIshikawa_1G42930 and ATIshikawa_1G60460 and ATIshikawa_1G71010 and ATIshikawa_2G14360 and ATIshikawa_2G29790 and ATIshikawa_3G30240 and ATIshikawa_4G28850 and ATIshikawa_5G64990 and AtCg00070 and AtCg00080 and AtCg00220 and AtCg00300 and AtCg00550 and AtCg00560 and AtCg00570 and AtCg00690 and AtCg00700) or (ATIshikawa_CG10010 and ATIshikawa_CG10200 and ATIshikawa_CG10510 and ATIshikawa_CG11170 and ATIshikawa_CG11340 and ATIshikawa_CG11470 and ATIshikawa_1G15610 and ATIshikawa_1G42930 and ATIshikawa_1G60460 and ATIshikawa_1G71010 and ATIshikawa_2G14360 and ATIshikawa_2G29790 and ATIshikawa_3G30240 and ATIshikawa_4G28850 and ATIshikawa_5G64990 and AtCg00070 and AtCg00080 and AtCg00220 and AtCg00300 and AtCg00550 and AtCg00560 and AtCg00570 and AtCg00690 and AtCg00700) or (ATIshikawa_CG10140 and ATIshikawa_CG10200 and ATIshikawa_CG10640 and ATIshikawa_CG11170 and ATIshikawa_CG11190 and ATIshikawa_CG11340 and ATIshikawa_1G15610 and ATIshikawa_1G42930 and ATIshikawa_1G60460 and ATIshikawa_1G71010 and ATIshikawa_2G14360 and ATIshikawa_2G29790 and ATIshikawa_3G30240 and ATIshikawa_4G28850 and ATIshikawa_5G64990 and AtCg00070 and AtCg00080 and AtCg00220 and AtCg00300 and AtCg00550 and AtCg00560 and AtCg00570 and AtCg00690 and AtCg00700) or (ATIshikawa_CG10140 and ATIshikawa_CG10200 and ATIshikawa_CG10640 and ATIshikawa_CG11170 and ATIshikawa_CG11180 and ATIshikawa_CG11350 and ATIshikawa_1G15610 and ATIshikawa_1G42930 and ATIshikawa_1G60460 and ATIshikawa_1G71010 and ATIshikawa_2G14360 and ATIshikawa_2G29790 and ATIshikawa_3G30240 and ATIshikawa_4G28850 and ATIshikawa_5G64990 and AtCg00070 and AtCg00080 and AtCg00220 and AtCg00300 and AtCg00550 and AtCg00560 and AtCg00570 and AtCg00690 and AtCg00700) or (ATIshikawa_CG10140 and ATIshikawa_CG10200 and ATIshikawa_CG10790 and ATIshikawa_CG11170 and ATIshikawa_CG11180 and ATIshikawa_CG11190 and ATIshikawa_1G15610 and ATIshikawa_1G42930 and ATIshikawa_1G60460 and ATIshikawa_1G71010 and ATIshikawa_2G14360 and ATIshikawa_2G29790 and ATIshikawa_3G30240 and ATIshikawa_4G28850 and ATIshikawa_5G64990 and AtCg00070 and AtCg00080 and AtCg00220 and AtCg00300 and AtCg00550 and AtCg00560 and AtCg00570 and AtCg00690 and AtCg00700) or (ATIshikawa_CG10140 and ATIshikawa_CG10200 and ATIshikawa_CG10510 and ATIshikawa_CG11170 and ATIshikawa_CG11190 and ATIshikawa_CG11460 and ATIshikawa_1G15610 and ATIshikawa_1G42930 and ATIshikawa_1G60460 and ATIshikawa_1G71010 and ATIshikawa_2G14360 and ATIshikawa_2G29790 and ATIshikawa_3G30240 and ATIshikawa_4G28850 and ATIshikawa_5G64990 and AtCg00070 and AtCg00080 and AtCg00220 and AtCg00300 and AtCg00550 and AtCg00560 and AtCg00570 and AtCg00690 and AtCg00700) or (ATIshikawa_CG10140 and ATIshikawa_CG10200 and ATIshikawa_CG10510 and ATIshikawa_CG11170 and ATIshikawa_CG11180 and ATIshikawa_CG11470 and ATIshikawa_1G15610 and ATIshikawa_1G42930 and ATIshikawa_1G60460 and ATIshikawa_1G71010 and ATIshikawa_2G14360 and ATIshikawa_2G29790 and ATIshikawa_3G30240 and ATIshikawa_4G28850 and ATIshikawa_5G64990 and AtCg00070 and AtCg00080 and AtCg00220 and AtCg00300 and AtCg00550 and AtCg00560 and AtCg00570 and AtCg00690 and AtCg00700) or (ATIshikawa_CG10010 and ATIshikawa_CG10200 and ATIshikawa_CG10640 and ATIshikawa_CG11170 and ATIshikawa_CG11190 and ATIshikawa_CG11460 and ATIshikawa_1G15610 and ATIshikawa_1G42930 and ATIshikawa_1G60460 and ATIshikawa_1G71010 and ATIshikawa_2G14360 and ATIshikawa_2G29790 and ATIshikawa_3G30240 and ATIshikawa_4G28850 and ATIshikawa_5G64990 and AtCg00070 and AtCg00080 and AtCg00220 and AtCg00300 and AtCg00550 and AtCg00560 and AtCg00570 and AtCg00690 and AtCg00700) or (ATIshikawa_CG10010 and ATIshikawa_CG10200 and ATIshikawa_CG10640 and ATIshikawa_CG11170 and ATIshikawa_CG11180 and ATIshikawa_CG11470 and ATIshikawa_1G15610 and ATIshikawa_1G42930 and ATIshikawa_1G60460 and ATIshikawa_1G71010 and ATIshikawa_2G14360 and ATIshikawa_2G29790 and ATIshikawa_3G30240 and ATIshikawa_4G28850 and ATIshikawa_5G64990 and AtCg00070 and AtCg00080 and AtCg00220 and AtCg00300 and AtCg00550 and AtCg00560 and AtCg00570 and AtCg00690 and AtCg00700) or (ATIshikawa_CG10200 and ATIshikawa_CG10250 and ATIshikawa_CG10510 and ATIshikawa_CG11170 and ATIshikawa_CG11190 and ATIshikawa_CG11340 and ATIshikawa_1G15610 and ATIshikawa_1G42930 and ATIshikawa_1G60460 and ATIshikawa_1G71010 and ATIshikawa_2G14360 and ATIshikawa_2G29790 and ATIshikawa_3G30240 and ATIshikawa_4G28850 and ATIshikawa_5G64990 and AtCg00070 and AtCg00080 and AtCg00220 and AtCg00300 and AtCg00550 and AtCg00560 and AtCg00570 and AtCg00690 and AtCg00700) or (ATIshikawa_CG10200 and ATIshikawa_CG10250 and ATIshikawa_CG10510 and ATIshikawa_CG11170 and ATIshikawa_CG11180 and ATIshikawa_CG11350 and ATIshikawa_1G15610 and ATIshikawa_1G42930 and ATIshikawa_1G60460 and ATIshikawa_1G71010 and ATIshikawa_2G14360 and ATIshikawa_2G29790 and ATIshikawa_3G30240 and ATIshikawa_4G28850 and ATIshikawa_5G64990 and AtCg00070 and AtCg00080 and AtCg00220 and AtCg00300 and AtCg00550 and AtCg00560 and AtCg00570 and AtCg00690 and AtCg00700) or (ATIshikawa_CG10140 and ATIshikawa_CG10200 and ATIshikawa_CG10210 and ATIshikawa_CG11170 and ATIshikawa_CG11460 and ATIshikawa_CG11470 and ATIshikawa_1G15610 and ATIshikawa_1G42930 and ATIshikawa_1G60460 and ATIshikawa_1G71010 and ATIshikawa_2G14360 and ATIshikawa_2G29790 and ATIshikawa_3G30240 and ATIshikawa_4G28850 and ATIshikawa_5G64990 and AtCg00070 and AtCg00080 and AtCg00220 and AtCg00300 and AtCg00550 and AtCg00560 and AtCg00570 and AtCg00690 and AtCg00700) or (ATIshikawa_CG10200 and ATIshikawa_CG10210 and ATIshikawa_CG10250 and ATIshikawa_CG11170 and ATIshikawa_CG11350 and ATIshikawa_CG11460 and ATIshikawa_1G15610 and ATIshikawa_1G42930 and ATIshikawa_1G60460 and ATIshikawa_1G71010 and ATIshikawa_2G14360 and ATIshikawa_2G29790 and ATIshikawa_3G30240 and ATIshikawa_4G28850 and ATIshikawa_5G64990 and AtCg00070 and AtCg00080 and AtCg00220 and AtCg00300 and AtCg00550 and AtCg00560 and AtCg00570 and AtCg00690 and AtCg00700) or (ATIshikawa_CG10200 and ATIshikawa_CG10210 and ATIshikawa_CG10250 and ATIshikawa_CG11170 and ATIshikawa_CG11340 and ATIshikawa_CG11470 and ATIshikawa_1G15610 and ATIshikawa_1G42930 and ATIshikawa_1G60460 and ATIshikawa_1G71010 and ATIshikawa_2G14360 and ATIshikawa_2G29790 and ATIshikawa_3G30240 and ATIshikawa_4G28850 and ATIshikawa_5G64990 and AtCg00070 and AtCg00080 and AtCg00220 and AtCg00300 and AtCg00550 and AtCg00560 and AtCg00570 and AtCg00690 and AtCg00700) or (ATIshikawa_CG10140 and ATIshikawa_CG10200 and ATIshikawa_CG10440 and ATIshikawa_CG11170 and ATIshikawa_CG11340 and ATIshikawa_CG11350 and ATIshikawa_1G15610 and ATIshikawa_1G42930 and ATIshikawa_1G60460 and ATIshikawa_1G71010 and ATIshikawa_2G14360 and ATIshikawa_2G29790 and ATIshikawa_3G30240 and ATIshikawa_4G28850 and ATIshikawa_5G64990 and AtCg00070 and AtCg00080 and AtCg00220 and AtCg00300 and AtCg00550 and AtCg00560 and AtCg00570 and AtCg00690 and AtCg00700) or (ATIshikawa_CG10200 and ATIshikawa_CG10250 and ATIshikawa_CG10640 and ATIshikawa_CG11170 and ATIshikawa_CG11180 and ATIshikawa_CG11190 and ATIshikawa_1G15610 and ATIshikawa_1G42930 and ATIshikawa_1G60460 and ATIshikawa_1G71010 and ATIshikawa_2G14360 and ATIshikawa_2G29790 and ATIshikawa_3G30240 and ATIshikawa_4G28850 and ATIshikawa_5G64990 and AtCg00070 and AtCg00080 and AtCg00220 and AtCg00300 and AtCg00550 and AtCg00560 and AtCg00570 and AtCg00690 and AtCg00700) or (ATIshikawa_CG10010 and ATIshikawa_CG10200 and ATIshikawa_CG10440 and ATIshikawa_CG11170 and ATIshikawa_CG11350 and ATIshikawa_CG11460 and ATIshikawa_1G15610 and ATIshikawa_1G42930 and ATIshikawa_1G60460 and ATIshikawa_1G71010 and ATIshikawa_2G14360 and ATIshikawa_2G29790 and ATIshikawa_3G30240 and ATIshikawa_4G28850 and ATIshikawa_5G64990 and AtCg00070 and AtCg00080 and AtCg00220 and AtCg00300 and AtCg00550 and AtCg00560 and AtCg00570 and AtCg00690 and AtCg00700) or (ATIshikawa_CG10010 and ATIshikawa_CG10200 and ATIshikawa_CG10440 and ATIshikawa_CG11170 and ATIshikawa_CG11340 and ATIshikawa_CG11470 and ATIshikawa_1G15610 and ATIshikawa_1G42930 and ATIshikawa_1G60460 and ATIshikawa_1G71010 and ATIshikawa_2G14360 and ATIshikawa_2G29790 and ATIshikawa_3G30240 and ATIshikawa_4G28850 and ATIshikawa_5G64990 and AtCg00070 and AtCg00080 and AtCg00220 and AtCg00300 and AtCg00550 and AtCg00560 and AtCg00570 and AtCg00690 and AtCg00700) or (ATIshikawa_CG10140 and ATIshikawa_CG10200 and ATIshikawa_CG10300 and ATIshikawa_CG11170 and ATIshikawa_CG11350 and ATIshikawa_CG11460 and ATIshikawa_1G15610 and ATIshikawa_1G42930 and ATIshikawa_1G60460 and ATIshikawa_1G71010 and ATIshikawa_2G14360 and ATIshikawa_2G29790 and ATIshikawa_3G30240 and ATIshikawa_4G28850 and ATIshikawa_5G64990 and AtCg00070 and AtCg00080 and AtCg00220 and AtCg00300 and AtCg00550 and AtCg00560 and AtCg00570 and AtCg00690 and AtCg00700) or (ATIshikawa_CG10140 and ATIshikawa_CG10200 and ATIshikawa_CG10300 and ATIshikawa_CG11170 and ATIshikawa_CG11340 and ATIshikawa_CG11470 and ATIshikawa_1G15610 and ATIshikawa_1G42930 and ATIshikawa_1G60460 and ATIshikawa_1G71010 and ATIshikawa_2G14360 and ATIshikawa_2G29790 and ATIshikawa_3G30240 and ATIshikawa_4G28850 and ATIshikawa_5G64990 and AtCg00070 and AtCg00080 and AtCg00220 and AtCg00300 and AtCg00550 and AtCg00560 and AtCg00570 and AtCg00690 and AtCg00700) or (ATIshikawa_CG10200 and ATIshikawa_CG10250 and ATIshikawa_CG10300 and ATIshikawa_CG11170 and ATIshikawa_CG11340 and ATIshikawa_CG11350 and ATIshikawa_1G15610 and ATIshikawa_1G42930 and ATIshikawa_1G60460 and ATIshikawa_1G71010 and ATIshikawa_2G14360 and ATIshikawa_2G29790 and ATIshikawa_3G30240 and ATIshikawa_4G28850 and ATIshikawa_5G64990 and AtCg00070 and AtCg00080 and AtCg00220 and AtCg00300 and AtCg00550 and AtCg00560 and AtCg00570 and AtCg00690 and AtCg00700) or (ATIshikawa_CG10010 and ATIshikawa_CG10200 and ATIshikawa_CG10300 and ATIshikawa_CG11170 and ATIshikawa_CG11460 and ATIshikawa_CG11470 and ATIshikawa_1G15610 and ATIshikawa_1G42930 and ATIshikawa_1G60460 and ATIshikawa_1G71010 and ATIshikawa_2G14360 and ATIshikawa_2G29790 and ATIshikawa_3G30240 and ATIshikawa_4G28850 and ATIshikawa_5G64990 and AtCg00070 and AtCg00080 and AtCg00220 and AtCg00300 and AtCg00550 and AtCg00560 and AtCg00570 and AtCg00690 and AtCg00700) or (ATIshikawa_CG10140 and ATIshikawa_CG10200 and ATIshikawa_CG10440 and ATIshikawa_CG11170 and ATIshikawa_CG11190 and ATIshikawa_CG11460 and ATIshikawa_1G15610 and ATIshikawa_1G42930 and ATIshikawa_1G60460 and ATIshikawa_1G71010 and ATIshikawa_2G14360 and ATIshikawa_2G29790 and ATIshikawa_3G30240 and ATIshikawa_4G28850 and ATIshikawa_5G64990 and AtCg00070 and AtCg00080 and AtCg00220 and AtCg00300 and AtCg00550 and AtCg00560 and AtCg00570 and AtCg00690 and AtCg00700) or (ATIshikawa_CG10140 and ATIshikawa_CG10200 and ATIshikawa_CG10440 and ATIshikawa_CG11170 and ATIshikawa_CG11180 and ATIshikawa_CG11470 and ATIshikawa_1G15610 and ATIshikawa_1G42930 and ATIshikawa_1G60460 and ATIshikawa_1G71010 and ATIshikawa_2G14360 and ATIshikawa_2G29790 and ATIshikawa_3G30240 and ATIshikawa_4G28850 and ATIshikawa_5G64990 and AtCg00070 and AtCg00080 and AtCg00220 and AtCg00300 and AtCg00550 and AtCg00560 and AtCg00570 and AtCg00690 and AtCg00700) or (ATIshikawa_CG10200 and ATIshikawa_CG10250 and ATIshikawa_CG10440 and ATIshikawa_CG11170 and ATIshikawa_CG11190 and ATIshikawa_CG11340 and ATIshikawa_1G15610 and ATIshikawa_1G42930 and ATIshikawa_1G60460 and ATIshikawa_1G71010 and ATIshikawa_2G14360 and ATIshikawa_2G29790 and ATIshikawa_3G30240 and ATIshikawa_4G28850 and ATIshikawa_5G64990 and AtCg00070 and AtCg00080 and AtCg00220 and AtCg00300 and AtCg00550 and AtCg00560 and AtCg00570 and AtCg00690 and AtCg00700) or (ATIshikawa_CG10200 and ATIshikawa_CG10250 and ATIshikawa_CG10440 and ATIshikawa_CG11170 and ATIshikawa_CG11180 and ATIshikawa_CG11350 and ATIshikawa_1G15610 and ATIshikawa_1G42930 and ATIshikawa_1G60460 and ATIshikawa_1G71010 and ATIshikawa_2G14360 and ATIshikawa_2G29790 and ATIshikawa_3G30240 and ATIshikawa_4G28850 and ATIshikawa_5G64990 and AtCg00070 and AtCg00080 and AtCg00220 and AtCg00300 and AtCg00550 and AtCg00560 and AtCg00570 and AtCg00690 and AtCg00700) or (ATIshikawa_CG10010 and ATIshikawa_CG10200 and ATIshikawa_CG10510 and ATIshikawa_CG11170 and ATIshikawa_CG11340 and ATIshikawa_CG11350 and ATIshikawa_1G15610 and ATIshikawa_1G42930 and ATIshikawa_1G60460 and ATIshikawa_1G71010 and ATIshikawa_2G14360 and ATIshikawa_2G29790 and ATIshikawa_3G30240 and ATIshikawa_4G28850 and ATIshikawa_5G64990 and AtCg00070 and AtCg00080 and AtCg00220 and AtCg00300 and AtCg00550 and AtCg00560 and AtCg00570 and AtCg00690 and AtCg00700) or (ATIshikawa_CG10200 and ATIshikawa_CG10250 and ATIshikawa_CG10300 and ATIshikawa_CG11170 and ATIshikawa_CG11190 and ATIshikawa_CG11460 and ATIshikawa_1G15610 and ATIshikawa_1G42930 and ATIshikawa_1G60460 and ATIshikawa_1G71010 and ATIshikawa_2G14360 and ATIshikawa_2G29790 and ATIshikawa_3G30240 and ATIshikawa_4G28850 and ATIshikawa_5G64990 and AtCg00070 and AtCg00080 and AtCg00220 and AtCg00300 and AtCg00550 and AtCg00560 and AtCg00570 and AtCg00690 and AtCg00700) or (ATIshikawa_CG10200 and ATIshikawa_CG10250 and ATIshikawa_CG10300 and ATIshikawa_CG11170 and ATIshikawa_CG11180 and ATIshikawa_CG11470 and ATIshikawa_1G15610 and ATIshikawa_1G42930 and ATIshikawa_1G60460 and ATIshikawa_1G71010 and ATIshikawa_2G14360 and ATIshikawa_2G29790 and ATIshikawa_3G30240 and ATIshikawa_4G28850 and ATIshikawa_5G64990 and AtCg00070 and AtCg00080 and AtCg00220 and AtCg00300 and AtCg00550 and AtCg00560 and AtCg00570 and AtCg00690 and AtCg00700) or (ATIshikawa_CG10140 and ATIshikawa_CG10200 and ATIshikawa_CG10510 and ATIshikawa_CG11170 and ATIshikawa_CG11190 and ATIshikawa_CG11340 and ATIshikawa_1G15610 and ATIshikawa_1G42930 and ATIshikawa_1G60460 and ATIshikawa_1G71010 and ATIshikawa_2G14360 and ATIshikawa_2G29790 and ATIshikawa_3G30240 and ATIshikawa_4G28850 and ATIshikawa_5G64990 and AtCg00070 and AtCg00080 and AtCg00220 and AtCg00300 and AtCg00550 and AtCg00560 and AtCg00570 and AtCg00690 and AtCg00700) or (ATIshikawa_CG10140 and ATIshikawa_CG10200 and ATIshikawa_CG10510 and ATIshikawa_CG11170 and ATIshikawa_CG11180 and ATIshikawa_CG11350 and ATIshikawa_1G15610 and ATIshikawa_1G42930 and ATIshikawa_1G60460 and ATIshikawa_1G71010 and ATIshikawa_2G14360 and ATIshikawa_2G29790 and ATIshikawa_3G30240 and ATIshikawa_4G28850 and ATIshikawa_5G64990 and AtCg00070 and AtCg00080 and AtCg00220 and AtCg00300 and AtCg00550 and AtCg00560 and AtCg00570 and AtCg00690 and AtCg00700) or (ATIshikawa_CG10010 and ATIshikawa_CG10200 and ATIshikawa_CG10640 and ATIshikawa_CG11170 and ATIshikawa_CG11190 and ATIshikawa_CG11340 and ATIshikawa_1G15610 and ATIshikawa_1G42930 and ATIshikawa_1G60460 and ATIshikawa_1G71010 and ATIshikawa_2G14360 and ATIshikawa_2G29790 and ATIshikawa_3G30240 and ATIshikawa_4G28850 and ATIshikawa_5G64990 and AtCg00070 and AtCg00080 and AtCg00220 and AtCg00300 and AtCg00550 and AtCg00560 and AtCg00570 and AtCg00690 and AtCg00700) or (ATIshikawa_CG10010 and ATIshikawa_CG10200 and ATIshikawa_CG10640 and ATIshikawa_CG11170 and ATIshikawa_CG11180 and ATIshikawa_CG11350 and ATIshikawa_1G15610 and ATIshikawa_1G42930 and ATIshikawa_1G60460 and ATIshikawa_1G71010 and ATIshikawa_2G14360 and ATIshikawa_2G29790 and ATIshikawa_3G30240 and ATIshikawa_4G28850 and ATIshikawa_5G64990 and AtCg00070 and AtCg00080 and AtCg00220 and AtCg00300 and AtCg00550 and AtCg00560 and AtCg00570 and AtCg00690 and AtCg00700) or (ATIshikawa_CG10010 and ATIshikawa_CG10200 and ATIshikawa_CG10790 and ATIshikawa_CG11170 and ATIshikawa_CG11180 and ATIshikawa_CG11190 and ATIshikawa_1G15610 and ATIshikawa_1G42930 and ATIshikawa_1G60460 and ATIshikawa_1G71010 and ATIshikawa_2G14360 and ATIshikawa_2G29790 and ATIshikawa_3G30240 and ATIshikawa_4G28850 and ATIshikawa_5G64990 and AtCg00070 and AtCg00080 and AtCg00220 and AtCg00300 and AtCg00550 and AtCg00560 and AtCg00570 and AtCg00690 and AtCg00700) or (ATIshikawa_CG10010 and ATIshikawa_CG10200 and ATIshikawa_CG10510 and ATIshikawa_CG11170 and ATIshikawa_CG11190 and ATIshikawa_CG11460 and ATIshikawa_1G15610 and ATIshikawa_1G42930 and ATIshikawa_1G60460 and ATIshikawa_1G71010 and ATIshikawa_2G14360 and ATIshikawa_2G29790 and ATIshikawa_3G30240 and ATIshikawa_4G28850 and ATIshikawa_5G64990 and AtCg00070 and AtCg00080 and AtCg00220 and AtCg00300 and AtCg00550 and AtCg00560 and AtCg00570 and AtCg00690 and AtCg00700) or (ATIshikawa_CG10010 and ATIshikawa_CG10200 and ATIshikawa_CG10510 and ATIshikawa_CG11170 and ATIshikawa_CG11180 and ATIshikawa_CG11470 and ATIshikawa_1G15610 and ATIshikawa_1G42930 and ATIshikawa_1G60460 and ATIshikawa_1G71010 and ATIshikawa_2G14360 and ATIshikawa_2G29790 and ATIshikawa_3G30240 and ATIshikawa_4G28850 and ATIshikawa_5G64990 and AtCg00070 and AtCg00080 and AtCg00220 and AtCg00300 and AtCg00550 and AtCg00560 and AtCg00570 and AtCg00690 and AtCg00700) or (ATIshikawa_CG10140 and ATIshikawa_CG10200 and ATIshikawa_CG10210 and ATIshikawa_CG11170 and ATIshikawa_CG11350 and ATIshikawa_CG11460 and ATIshikawa_1G15610 and ATIshikawa_1G42930 and ATIshikawa_1G60460 and ATIshikawa_1G71010 and ATIshikawa_2G14360 and ATIshikawa_2G29790 and ATIshikawa_3G30240 and ATIshikawa_4G28850 and ATIshikawa_5G64990 and AtCg00070 and AtCg00080 and AtCg00220 and AtCg00300 and AtCg00550 and AtCg00560 and AtCg00570 and AtCg00690 and AtCg00700) or (ATIshikawa_CG10140 and ATIshikawa_CG10200 and ATIshikawa_CG10210 and ATIshikawa_CG11170 and ATIshikawa_CG11340 and ATIshikawa_CG11470 and ATIshikawa_1G15610 and ATIshikawa_1G42930 and ATIshikawa_1G60460 and ATIshikawa_1G71010 and ATIshikawa_2G14360 and ATIshikawa_2G29790 and ATIshikawa_3G30240 and ATIshikawa_4G28850 and ATIshikawa_5G64990 and AtCg00070 and AtCg00080 and AtCg00220 and AtCg00300 and AtCg00550 and AtCg00560 and AtCg00570 and AtCg00690 and AtCg00700) or (ATIshikawa_CG10200 and ATIshikawa_CG10210 and ATIshikawa_CG10250 and ATIshikawa_CG11170 and ATIshikawa_CG11340 and ATIshikawa_CG11350 and ATIshikawa_1G15610 and ATIshikawa_1G42930 and ATIshikawa_1G60460 and ATIshikawa_1G71010 and ATIshikawa_2G14360 and ATIshikawa_2G29790 and ATIshikawa_3G30240 and ATIshikawa_4G28850 and ATIshikawa_5G64990 and AtCg00070 and AtCg00080 and AtCg00220 and AtCg00300 and AtCg00550 and AtCg00560 and AtCg00570 and AtCg00690 and AtCg00700) or (ATIshikawa_CG10140 and ATIshikawa_CG10200 and ATIshikawa_CG10640 and ATIshikawa_CG11170 and ATIshikawa_CG11180 and ATIshikawa_CG11190 and ATIshikawa_1G15610 and ATIshikawa_1G42930 and ATIshikawa_1G60460 and ATIshikawa_1G71010 and ATIshikawa_2G14360 and ATIshikawa_2G29790 and ATIshikawa_3G30240 and ATIshikawa_4G28850 and ATIshikawa_5G64990 and AtCg00070 and AtCg00080 and AtCg00220 and AtCg00300 and AtCg00550 and AtCg00560 and AtCg00570 and AtCg00690 and AtCg00700) or (ATIshikawa_CG10010 and ATIshikawa_CG10200 and ATIshikawa_CG10210 and ATIshikawa_CG11170 and ATIshikawa_CG11460 and ATIshikawa_CG11470 and ATIshikawa_1G15610 and ATIshikawa_1G42930 and ATIshikawa_1G60460 and ATIshikawa_1G71010 and ATIshikawa_2G14360 and ATIshikawa_2G29790 and ATIshikawa_3G30240 and ATIshikawa_4G28850 and ATIshikawa_5G64990 and AtCg00070 and AtCg00080 and AtCg00220 and AtCg00300 and AtCg00550 and AtCg00560 and AtCg00570 and AtCg00690 and AtCg00700) or (ATIshikawa_CG10010 and ATIshikawa_CG10200 and ATIshikawa_CG10440 and ATIshikawa_CG11170 and ATIshikawa_CG11340 and ATIshikawa_CG11350 and ATIshikawa_1G15610 and ATIshikawa_1G42930 and ATIshikawa_1G60460 and ATIshikawa_1G71010 and ATIshikawa_2G14360 and ATIshikawa_2G29790 and ATIshikawa_3G30240 and ATIshikawa_4G28850 and ATIshikawa_5G64990 and AtCg00070 and AtCg00080 and AtCg00220 and AtCg00300 and AtCg00550 and AtCg00560 and AtCg00570 and AtCg00690 and AtCg00700) or (ATIshikawa_CG10200 and ATIshikawa_CG10250 and ATIshikawa_CG10510 and ATIshikawa_CG11170 and ATIshikawa_CG11180 and ATIshikawa_CG11190 and ATIshikawa_1G15610 and ATIshikawa_1G42930 and ATIshikawa_1G60460 and ATIshikawa_1G71010 and ATIshikawa_2G14360 and ATIshikawa_2G29790 and ATIshikawa_3G30240 and ATIshikawa_4G28850 and ATIshikawa_5G64990 and AtCg00070 and AtCg00080 and AtCg00220 and AtCg00300 and AtCg00550 and AtCg00560 and AtCg00570 and AtCg00690 and AtCg00700) or (ATIshikawa_CG10140 and ATIshikawa_CG10200 and ATIshikawa_CG10300 and ATIshikawa_CG11170 and ATIshikawa_CG11340 and ATIshikawa_CG11350 and ATIshikawa_1G15610 and ATIshikawa_1G42930 and ATIshikawa_1G60460 and ATIshikawa_1G71010 and ATIshikawa_2G14360 and ATIshikawa_2G29790 and ATIshikawa_3G30240 and ATIshikawa_4G28850 and ATIshikawa_5G64990 and AtCg00070 and AtCg00080 and AtCg00220 and AtCg00300 and AtCg00550 and AtCg00560 and AtCg00570 and AtCg00690 and AtCg00700) or (ATIshikawa_CG10010 and ATIshikawa_CG10200 and ATIshikawa_CG10300 and ATIshikawa_CG11170 and ATIshikawa_CG11350 and ATIshikawa_CG11460 and ATIshikawa_1G15610 and ATIshikawa_1G42930 and ATIshikawa_1G60460 and ATIshikawa_1G71010 and ATIshikawa_2G14360 and ATIshikawa_2G29790 and ATIshikawa_3G30240 and ATIshikawa_4G28850 and ATIshikawa_5G64990 and AtCg00070 and AtCg00080 and AtCg00220 and AtCg00300 and AtCg00550 and AtCg00560 and AtCg00570 and AtCg00690 and AtCg00700) or (ATIshikawa_CG10010 and ATIshikawa_CG10200 and ATIshikawa_CG10300 and ATIshikawa_CG11170 and ATIshikawa_CG11340 and ATIshikawa_CG11470 and ATIshikawa_1G15610 and ATIshikawa_1G42930 and ATIshikawa_1G60460 and ATIshikawa_1G71010 and ATIshikawa_2G14360 and ATIshikawa_2G29790 and ATIshikawa_3G30240 and ATIshikawa_4G28850 and ATIshikawa_5G64990 and AtCg00070 and AtCg00080 and AtCg00220 and AtCg00300 and AtCg00550 and AtCg00560 and AtCg00570 and AtCg00690 and AtCg00700) or (ATIshikawa_CG10200 and ATIshikawa_CG10210 and ATIshikawa_CG10250 and ATIshikawa_CG11170 and ATIshikawa_CG11190 and ATIshikawa_CG11460 and ATIshikawa_1G15610 and ATIshikawa_1G42930 and ATIshikawa_1G60460 and ATIshikawa_1G71010 and ATIshikawa_2G14360 and ATIshikawa_2G29790 and ATIshikawa_3G30240 and ATIshikawa_4G28850 and ATIshikawa_5G64990 and AtCg00070 and AtCg00080 and AtCg00220 and AtCg00300 and AtCg00550 and AtCg00560 and AtCg00570 and AtCg00690 and AtCg00700) or (ATIshikawa_CG10200 and ATIshikawa_CG10210 and ATIshikawa_CG10250 and ATIshikawa_CG11170 and ATIshikawa_CG11180 and ATIshikawa_CG11470 and ATIshikawa_1G15610 and ATIshikawa_1G42930 and ATIshikawa_1G60460 and ATIshikawa_1G71010 and ATIshikawa_2G14360 and ATIshikawa_2G29790 and ATIshikawa_3G30240 and ATIshikawa_4G28850 and ATIshikawa_5G64990 and AtCg00070 and AtCg00080 and AtCg00220 and AtCg00300 and AtCg00550 and AtCg00560 and AtCg00570 and AtCg00690 and AtCg00700) or (ATIshikawa_CG10140 and ATIshikawa_CG10200 and ATIshikawa_CG10440 and ATIshikawa_CG11170 and ATIshikawa_CG11190 and ATIshikawa_CG11340 and ATIshikawa_1G15610 and ATIshikawa_1G42930 and ATIshikawa_1G60460 and ATIshikawa_1G71010 and ATIshikawa_2G14360 and ATIshikawa_2G29790 and ATIshikawa_3G30240 and ATIshikawa_4G28850 and ATIshikawa_5G64990 and AtCg00070 and AtCg00080 and AtCg00220 and AtCg00300 and AtCg00550 and AtCg00560 and AtCg00570 and AtCg00690 and AtCg00700) or (ATIshikawa_CG10140 and ATIshikawa_CG10200 and ATIshikawa_CG10440 and ATIshikawa_CG11170 and ATIshikawa_CG11180 and ATIshikawa_CG11350 and ATIshikawa_1G15610 and ATIshikawa_1G42930 and ATIshikawa_1G60460 and ATIshikawa_1G71010 and ATIshikawa_2G14360 and ATIshikawa_2G29790 and ATIshikawa_3G30240 and ATIshikawa_4G28850 and ATIshikawa_5G64990 and AtCg00070 and AtCg00080 and AtCg00220 and AtCg00300 and AtCg00550 and AtCg00560 and AtCg00570 and AtCg00690 and AtCg00700) or (ATIshikawa_CG10010 and ATIshikawa_CG10200 and ATIshikawa_CG10440 and ATIshikawa_CG11170 and ATIshikawa_CG11190 and ATIshikawa_CG11460 and ATIshikawa_1G15610 and ATIshikawa_1G42930 and ATIshikawa_1G60460 and ATIshikawa_1G71010 and ATIshikawa_2G14360 and ATIshikawa_2G29790 and ATIshikawa_3G30240 and ATIshikawa_4G28850 and ATIshikawa_5G64990 and AtCg00070 and AtCg00080 and AtCg00220 and AtCg00300 and AtCg00550 and AtCg00560 and AtCg00570 and AtCg00690 and AtCg00700) or (ATIshikawa_CG10010 and ATIshikawa_CG10200 and ATIshikawa_CG10440 and ATIshikawa_CG11170 and ATIshikawa_CG11180 and ATIshikawa_CG11470 and ATIshikawa_1G15610 and ATIshikawa_1G42930 and ATIshikawa_1G60460 and ATIshikawa_1G71010 and ATIshikawa_2G14360 and ATIshikawa_2G29790 and ATIshikawa_3G30240 and ATIshikawa_4G28850 and ATIshikawa_5G64990 and AtCg00070 and AtCg00080 and AtCg00220 and AtCg00300 and AtCg00550 and AtCg00560 and AtCg00570 and AtCg00690 and AtCg00700) or (ATIshikawa_CG10140 and ATIshikawa_CG10200 and ATIshikawa_CG10300 and ATIshikawa_CG11170 and ATIshikawa_CG11190 and ATIshikawa_CG11460 and ATIshikawa_1G15610 and ATIshikawa_1G42930 and ATIshikawa_1G60460 and ATIshikawa_1G71010 and ATIshikawa_2G14360 and ATIshikawa_2G29790 and ATIshikawa_3G30240 and ATIshikawa_4G28850 and ATIshikawa_5G64990 and AtCg00070 and AtCg00080 and AtCg00220 and AtCg00300 and AtCg00550 and AtCg00560 and AtCg00570 and AtCg00690 and AtCg00700) or (ATIshikawa_CG10140 and ATIshikawa_CG10200 and ATIshikawa_CG10300 and ATIshikawa_CG11170 and ATIshikawa_CG11180 and ATIshikawa_CG11470 and ATIshikawa_1G15610 and ATIshikawa_1G42930 and ATIshikawa_1G60460 and ATIshikawa_1G71010 and ATIshikawa_2G14360 and ATIshikawa_2G29790 and ATIshikawa_3G30240 and ATIshikawa_4G28850 and ATIshikawa_5G64990 and AtCg00070 and AtCg00080 and AtCg00220 and AtCg00300 and AtCg00550 and AtCg00560 and AtCg00570 and AtCg00690 and AtCg00700) or (ATIshikawa_CG10200 and ATIshikawa_CG10250 and ATIshikawa_CG10300 and ATIshikawa_CG11170 and ATIshikawa_CG11190 and ATIshikawa_CG11340 and ATIshikawa_1G15610 and ATIshikawa_1G42930 and ATIshikawa_1G60460 and ATIshikawa_1G71010 and ATIshikawa_2G14360 and ATIshikawa_2G29790 and ATIshikawa_3G30240 and ATIshikawa_4G28850 and ATIshikawa_5G64990 and AtCg00070 and AtCg00080 and AtCg00220 and AtCg00300 and AtCg00550 and AtCg00560 and AtCg00570 and AtCg00690 and AtCg00700) or (ATIshikawa_CG10200 and ATIshikawa_CG10250 and ATIshikawa_CG10300 and ATIshikawa_CG11170 and ATIshikawa_CG11180 and ATIshikawa_CG11350 and ATIshikawa_1G15610 and ATIshikawa_1G42930 and ATIshikawa_1G60460 and ATIshikawa_1G71010 and ATIshikawa_2G14360 and ATIshikawa_2G29790 and ATIshikawa_3G30240 and ATIshikawa_4G28850 and ATIshikawa_5G64990 and AtCg00070 and AtCg00080 and AtCg00220 and AtCg00300 and AtCg00550 and AtCg00560 and AtCg00570 and AtCg00690 and AtCg00700) or (ATIshikawa_CG10200 and ATIshikawa_CG10250 and ATIshikawa_CG10440 and ATIshikawa_CG11170 and ATIshikawa_CG11180 and ATIshikawa_CG11190 and ATIshikawa_1G15610 and ATIshikawa_1G42930 and ATIshikawa_1G60460 and ATIshikawa_1G71010 and ATIshikawa_2G14360 and ATIshikawa_2G29790 and ATIshikawa_3G30240 and ATIshikawa_4G28850 and ATIshikawa_5G64990 and AtCg00070 and AtCg00080 and AtCg00220 and AtCg00300 and AtCg00550 and AtCg00560 and AtCg00570 and AtCg00690 and AtCg00700) or (ATIshikawa_CG10010 and ATIshikawa_CG10200 and ATIshikawa_CG10510 and ATIshikawa_CG11170 and ATIshikawa_CG11190 and ATIshikawa_CG11340 and ATIshikawa_1G15610 and ATIshikawa_1G42930 and ATIshikawa_1G60460 and ATIshikawa_1G71010 and ATIshikawa_2G14360 and ATIshikawa_2G29790 and ATIshikawa_3G30240 and ATIshikawa_4G28850 and ATIshikawa_5G64990 and AtCg00070 and AtCg00080 and AtCg00220 and AtCg00300 and AtCg00550 and AtCg00560 and AtCg00570 and AtCg00690 and AtCg00700) or (ATIshikawa_CG10010 and ATIshikawa_CG10200 and ATIshikawa_CG10510 and ATIshikawa_CG11170 and ATIshikawa_CG11180 and ATIshikawa_CG11350 and ATIshikawa_1G15610 and ATIshikawa_1G42930 and ATIshikawa_1G60460 and ATIshikawa_1G71010 and ATIshikawa_2G14360